SRR9221926.asm1 (Gibbons-Lab/2021_microbiome_course_data): Fatty Acid Metabolism
Organism: an organism or community that the file does not name
87 reactions and 8 genes.
The model file names no subsystems; reactions are grouped by the subsystem or pathway that their identifiers have in BiGG, VMH, KEGG or MetaCyc, so a group may be only a fragment of its pathway.

1. Acyl CoA dehydrogenase  acyl CoA dehydrogenase  oleicyl CoA   C181d9
   FAD + Octadecenoyl-CoA (n-C18:1CoA) <=> FADH2 + Trans cis octadeca 2 9 dienoyl CoA  (cytosol)

2. 3 hydroxyacyl CoA dehydratase  3 hydroxy  9Z  octadecenyl CoA
   S 3 hydroxy 9Z octadecenyl CoA <=> H2O + Trans cis octadeca 2 9 dienoyl CoA  (cytosol)
   Genes: k141_707_74

3. 3 hydroxyacyl CoA dehydratase  3 hydroxy 6 acetylthiohexanoyl CoA
   6 acetylthiohex 2 enoyl CoA + H2O <=> 3 Hydroxy 6 acetylthiohexanoyl CoA  (cytosol)
   Genes: k141_707_74

4. 3 hydroxyacyl CoA dehydrogenase  3 oxo 6acetylthiohexanoyl CoA
   3 Hydroxy 6 acetylthiohexanoyl CoA + NAD+ => 3 Oxo 6 acetylthiohexanoyl CoA + H+ + NADH  (cytosol)
   Genes: k141_782_359

5. 3 hydroxyacyl CoA dehydratase  3 hydroxy  11Z  octadecenyl CoA
   3 hydroxy 11Z octadecenyl CoA <=> H2O + Trans cis octadeca 2 11 dienoyl CoA  (cytosol)
   Genes: k141_707_74

6. Acyl CoA dehydrogenase  vaccenyl CoA
   FAD + Vaccenyl coenzyme A <=> FADH2 + Trans cis octadeca 2 11 dienoyl CoA  (cytosol)

7. 3 hydroxyacyl CoA dehydratase  3 hydroxy  9Z  hexadecenyl CoA
   S 3 hydroxy 9Z hexadecenyl CoA <=> H2O + (E)-hexadec-2-enoyl-CoA  (cytosol)
   Genes: k141_707_74

8. Acyl CoA dehydrogenase  cis hexadec 9 enoyl CoA
   FAD + Hexadecenoyl-CoA (n-C16:1CoA) <=> FADH2 + (E)-hexadec-2-enoyl-CoA  (cytosol)

9. 3 hydroxyacyl CoA dehydratase  3 hydroxy  7Z  tetradecenyl CoA
   S 3 hydroxy 7Z tetradecenyl CoA <=> H2O + Trans cis tetradeca 2 7 dienoyl CoA  (cytosol)
   Genes: k141_707_74

10. Acyl CoA dehydrogenase  cis tetradec 7 enoyl CoA
   FAD + Tetradecenoyl-CoA (n-C14:1CoA) <=> FADH2 + Trans cis tetradeca 2 7 dienoyl CoA  (cytosol)

11. 3 hydroxyacyl CoA dehydratase  3 hydroxy  5Z  dodedecenyl CoA
   S 3 hydroxy 5Z dodedecenyl CoA <=> Trans cis dodedeca 2 5 dienoyl CoA + H2O  (cytosol)
   Genes: k141_707_74

12. Acyl CoA dehydrogenase  cis dodedec 5 enoyl CoA  C121d5
   Cis dodedec 5 enoyl CoA + FAD + H+ <=> Trans cis dodedeca 2 5 dienoyl CoA + FADH2  (cytosol)

13. 3 hydroxyacyl CoA dehydratase  3 hydroxy  7Z  hexadecenyl CoA
   S 3 hydroxy 7Z hexadecenyl CoA <=> H2O + Trans cis hexadeca 2 7 dienoyl CoA  (cytosol)
   Genes: k141_707_74

14. Acyl CoA dehydrogenase  cis hexadec 7 enoyl CoA
   FAD + Cis hexadec 7 enoyl CoA <=> FADH2 + Trans cis hexadeca 2 7 dienoyl CoA  (cytosol)

15. 3 hydroxyacyl CoA dehydratase  3 hydroxy  5Z  tetradecenyl CoA
   3-hydroxy-(5Z)-dodecenoyl-CoA <=> H2O + Trans cis tetradeca 2 5 dienoyl CoA  (cytosol)
   Genes: k141_707_74

16. Acyl CoA dehydrogenase  cis tetradec 5 enoyl CoA
   FAD + Cis tetradec 5 enoyl CoATetradecenoyl CoA n C141d5CoA <=> FADH2 + Trans cis tetradeca 2 5 dienoyl CoA  (cytosol)

17. 3 hydroxyacyl CoA dehydratase  3 hydroxy  5Z 8Z  tetradec dienyl CoA
   S 3 hydroxy 5Z 8Z tetradecedienyl CoA <=> H2O + Trans cis cis tetradec 2 5 8 trienoyl CoA  (cytosol)
   Genes: k141_707_74

18. 3 hydroxyacyl CoA dehydratase  3 hydroxy  6Z  dodedecenyl CoA
   S 3 hydroxy 6Z dodedecenyl CoA <=> Trans cis dodedec 2 6 dienoyl CoA + H2O  (cytosol)
   Genes: k141_707_74

19. 3 hydroxyacyl CoA dehydratase  3 hydroxy  4Z  decenyl CoA
   3 Hydroxy 4Z decenoyl CoA <=> 2 trans 4 cis decadienoyl CoA + H2O  (cytosol)
   Genes: k141_707_74

20. Fatty acid  CoA ligase  tetradecenoate, EC 6.2.1.3
   ATP + CoA + Tetradecenoate (n-C14:1) => AMP + Diphosphate + Tetradecenoyl-CoA (n-C14:1CoA)  (cytosol)
   Genes: k141_782_312

21. Fatty acid CoA ligase  octadecenoate transport via vectoral Co A coupling
   ATP [cytosol] + CoA [cytosol] + H+ [periplasm] + Vaccenic acid [periplasm] => AMP [cytosol] + H+ [cytosol] + Diphosphate [cytosol] + Vaccenyl coenzyme A [cytosol]
   Genes: k141_782_312

22. Fatty acid  CoA ligase  pentanoate
   ATP + CoA + Pentanoate => AMP + Diphosphate + Pentanoyl-CoA  (cytosol)
   Genes: k141_782_312

23. Fatty acid  CoA ligase  hexanoate
   ATP + CoA + Hexanoate (n-C6:0) => AMP + Hexanoyl-CoA (n-C6:0CoA) + Diphosphate  (cytosol)
   Genes: k141_782_312

24. Fatty acid  CoA ligase  nonanoic acid transport via vectoral Co A coupling
   ATP [cytosol] + CoA [cytosol] + H+ [periplasm] + Nonanoate [periplasm] => AMP [cytosol] + H+ [cytosol] + Nonanoyl CoA [cytosol] + Diphosphate [cytosol]
   Genes: k141_782_312

25. Acyl CoA dehydrogenase  nonanoyl CoA
   FAD + Nonanoyl CoA <=> FADH2 + Nona 2 enoyl CoA + 2 H+  (cytosol)

26. 3 hydroxyacyl CoA dehydratase  3 hydroxynonanoyl CoA
   H2O + Nona 2 enoyl CoA <=> 3 Hydroxynonanoyl CoA  (cytosol)
   Genes: k141_707_74

27. 3 hydroxyacyl CoA dehydrogenase  3 oxononaryl CoA
   3 Hydroxynonanoyl CoA + NAD+ => 3 Oxononanoyl CoA + H+ + NADH  (cytosol)
   Genes: k141_782_359

28. Acetyl CoA C acyltransferase  3 oxononaryl CoA
   3 Oxononanoyl CoA + CoA => Acetyl-CoA + Heptanoyl-COA  (cytosol)
   Genes: k141_623_51

29. Fatty acid synthase  n C80   lumped reaction, EC 2.3.1.85
   Acetyl-CoA + 8 H+ + 3 Malonyl CoA + 6 NADPH => 3 CO2 + 4 CoA + 2 H2O + 6 NADP+ + Octanoate (n-C8:0)  (cytosol)
   Genes: k141_782_25

30. Fatty acid synthase  n C100, EC 2.3.1.85
   3 H+ + Malonyl CoA + 2 NADPH + Octanoate (n-C8:0) => CO2 + CoA + Decanoate (n-C10:0) + H2O + 2 NADP+  (cytosol)
   Genes: k141_782_25

31. Fatty acid synthase  n C120, EC 2.3.1.85
   Decanoate (n-C10:0) + 3 H+ + Malonyl CoA + 2 NADPH => CO2 + CoA + Dodecanoate (n-C12:0) + H2O + 2 NADP+  (cytosol)
   Genes: k141_782_25

32. Fatty acid synthase  n C140, EC 2.3.1.85
   Dodecanoate (n-C12:0) + 3 H+ + Malonyl CoA + 2 NADPH => CO2 + CoA + H2O + 2 NADP+ + Tetradecanoate (n-C14:0)  (cytosol)
   Genes: k141_623_98 or k141_782_25

33. Fatty acid oxidation (tetradecanoate)
   ATP + 7 CoA + 6 FAD + 6 H2O + 6 NAD+ + Tetradecanoate (n-C14:0) => 7 Acetyl-CoA + AMP + 6 FADH2 + 6 H+ + 6 NADH + Diphosphate  (cytosol)
   Genes: k141_1374_1

34. Fatty acid synthase  n C160, EC 2.3.1.85
   3 H+ + Malonyl CoA + 2 NADPH + Tetradecanoate (n-C14:0) => CO2 + CoA + H2O + Hexadecanoate (n-C16:0) + 2 NADP+  (cytosol)
   Genes: k141_782_25

35. Fatty acid oxidation (n-C16:0)
   ATP + 8 CoA + 7 FAD + 7 H2O + Hexadecanoate (n-C16:0) + 7 NAD+ => 8 Acetyl-CoA + AMP + 7 FADH2 + 7 H+ + 7 NADH + Diphosphate  (cytosol)
   Genes: k141_1374_1

36. Fatty acid synthase  n C180, EC 2.3.1.85
   3 H+ + Hexadecanoate (n-C16:0) + Malonyl CoA + 2 NADPH => CO2 + CoA + H2O + 2 NADP+ + Octadecanoate (n-C18:0)  (cytosol)
   Genes: k141_782_25

37. Fatty acid oxidation (octadecanoate)
   ATP + 9 CoA + 8 FAD + 8 H2O + 8 NAD+ + Octadecanoate (n-C18:0) => 9 Acetyl-CoA + AMP + 8 FADH2 + 8 H+ + 8 NADH + Diphosphate  (cytosol)
   Genes: k141_1374_1

38. Fatty acid synthase  n C181
   4 H+ + Hexadecanoate (n-C16:0) + Malonyl CoA + 3 NADPH + O2 => CO2 + CoA + 3 H2O + 3 NADP+ + Octadecenoate (n-C18:1)  (cytosol)
   Genes: k141_782_25

39. FAO10
   ATP + 9 CoA + 7 FAD + 8 H2O + 8 NAD+ + Octadecenoate (n-C18:1) => 9 Acetyl-CoA + AMP + 7 FADH2 + 8 H+ + 8 NADH + Diphosphate  (cytosol)
   Genes: k141_1374_1

40. Fatty acid synthase  n C161
   4 H+ + Malonyl CoA + 3 NADPH + O2 + Tetradecanoate (n-C14:0) => CO2 + CoA + 3 H2O + Hexadecenoate (n-C16:1) + 3 NADP+  (cytosol)
   Genes: k141_782_25

41. FAO11
   ATP + 8 CoA + 6 FAD + 7 H2O + Hexadecenoate (n-C16:1) + 7 NAD+ => 8 Acetyl-CoA + AMP + 6 FADH2 + 7 H+ + 7 NADH + Diphosphate  (cytosol)
   Genes: k141_1374_1

42. Long-Chain-Fatty-Acid Coenzyme A Ligase
   ATP + CoA + Dodecanoate (n-C12:0) => AMP + Dodecanoyl-CoA (n-C12:0CoA) + Diphosphate  (cytosol)
   Genes: k141_782_312

43. Acyl CoA dehydrogenase  heptanoyl CoA
   FAD + Heptanoyl-COA + 2 H+ <=> FADH2 + Hep 2 enoyl CoA  (cytosol)

44. 3 hydroxyacyl CoA dehydratase  3 hydroxyheptanoyl CoA
   H2O + Hep 2 enoyl CoA <=> 3 Hydroxyheptanoyl CoA  (cytosol)
   Genes: k141_707_74

45. 3 hydroxyacyl CoA dehydrogenase   3 oxoheptaryl CoA
   3 Hydroxyheptanoyl CoA + NAD+ => 3 oxoheptanoyl CoA + H+ + NADH  (cytosol)
   Genes: k141_782_359

46. Acetyl CoA C acyltransferase  3 oxoheptaryl CoA
   3 oxoheptanoyl CoA + CoA => Acetyl-CoA + Pentanoyl-CoA  (cytosol)
   Genes: k141_623_51

47. 3 hydroxyacyl CoA dehydrogenase  3 oxo  11Z  octadecenyl CoA
   3 hydroxy 11Z octadecenyl CoA + NAD+ => 3 oxo 11Z octadecenyl CoA + H+ + NADH  (cytosol)
   Genes: k141_782_359

48. Acetyl CoA C acyltransferase  cis hexadec 9 enoyl CoA
   3 oxo 11Z octadecenyl CoA + CoA => Acetyl-CoA + Hexadecenoyl-CoA (n-C16:1CoA)  (cytosol)
   Genes: k141_623_51

49. 3 hydroxyacyl CoA dehydrogenase  3 oxo  9Z  hexadecenyl CoA
   S 3 hydroxy 9Z hexadecenyl CoA + NAD+ => 3 oxo 9Z hexadecenyl CoA + H+ + NADH  (cytosol)
   Genes: k141_782_359

50. Acetyl CoA C acyltransferase  cis tetradec 7 enoyl CoA
   3 oxo 9Z hexadecenyl CoA + CoA => Acetyl-CoA + Tetradecenoyl-CoA (n-C14:1CoA)  (cytosol)
   Genes: k141_623_51

51. 3 hydroxyacyl CoA dehydrogenase  3 oxo  7Z  tetradecenyl CoA
   S 3 hydroxy 7Z tetradecenyl CoA + NAD+ => 3 oxo 7Z tetradecenyl CoA + H+ + NADH  (cytosol)
   Genes: k141_782_359

52. Acetyl CoA C acyltransferase  cis dodedec 5 enoyl CoA  C121d5
   3 oxo 7Z tetradecenyl CoA + CoA => Acetyl-CoA + Cis dodedec 5 enoyl CoA  (cytosol)
   Genes: k141_623_51

53. 3 hydroxyacyl CoA dehydrogenase  3 oxo  5Z  dodedecenyl CoA
   S 3 hydroxy 5Z dodedecenyl CoA + NAD+ => 3 oxo 5Z dodedecenyl CoA + H+ + NADH  (cytosol)
   Genes: k141_782_359

54. Acetyl CoA C acyltransferase  cis dec 3 enoyl CoA  C101d3
   3 oxo 5Z dodedecenyl CoA + CoA => Acetyl-CoA + 1-decanoyl-CoA  (cytosol)
   Genes: k141_623_51

55. Decenyl coa cis trans isomerization  cis dec 3 enoyl CoA
   1-decanoyl-CoA => Trans-Dec-2-enoyl-CoA + H+  (cytosol)

56. 3 hydroxyacyl CoA dehydrogenase  3 oxo  9Z  octadecenyl CoA
   S 3 hydroxy 9Z octadecenyl CoA + NAD+ => 3 oxo 9Z octadecenyl CoA + H+ + NADH  (cytosol)
   Genes: k141_782_359

57. Acetyl CoA C acyltransferase  cis hexadec 7 enoyl CoA
   3 oxo 9Z octadecenyl CoA + CoA => Acetyl-CoA + Cis hexadec 7 enoyl CoA  (cytosol)
   Genes: k141_623_51

58. 3 hydroxyacyl CoA dehydrogenase  3 oxo  7Z  hexadecenyl CoA
   S 3 hydroxy 7Z hexadecenyl CoA + NAD+ => 3 oxo 7Z hexadecenyl CoA + H+ + NADH  (cytosol)
   Genes: k141_782_359

59. Acetyl CoA C acyltransferase  cis tetradec 5 enoyl CoA
   3 oxo 7Z hexadecenyl CoA + CoA => Acetyl-CoA + Cis tetradec 5 enoyl CoATetradecenoyl CoA n C141d5CoA  (cytosol)
   Genes: k141_623_51

60. 3 hydroxyacyl CoA dehydrogenase  3 oxo  5Z  tetradecenyl CoA
   3-hydroxy-(5Z)-dodecenoyl-CoA + NAD+ => 3 oxo 5Z tetradecenyl CoA + H+ + NADH  (cytosol)
   Genes: k141_782_359

61. Acetyl CoA C acyltransferase  cis dodedec 3 enoyl CoA  C121d3
   3 oxo 5Z tetradecenyl CoA + CoA => Acetyl-CoA + Cis dodedec 3 enoyl CoAdodedecenoyl CoA n C121d3CoA  (cytosol)
   Genes: k141_623_51

62. Dodecenyl coa cis trans isomerization  cis dodec 3 enoyl CoA
   Cis dodedec 3 enoyl CoAdodedecenoyl CoA n C121d3CoA => Trans-Dodec-2-enoyl-CoA  (cytosol)

63. 3 hydroxyacyl CoA dehydrogenase  3 oxo  5Z 8Z  tetradec dienyl CoA
   S 3 hydroxy 5Z 8Z tetradecedienyl CoA + NAD+ => 3 oxo 5Z 8Z tetradec dienyl CoA + H+ + NADH  (cytosol)
   Genes: k141_782_359

64. 3 hydroxyacyl CoA dehydrogenase  3 oxo  6Z  dodedecenyl CoA
   S 3 hydroxy 6Z dodedecenyl CoA + NAD+ => 3 oxo 6Z dodedecenyl CoA + H+ + NADH  (cytosol)
   Genes: k141_782_359

65. 3 hydroxyacyl CoA dehydrogenase  3 oxo  4Z  decenyl CoA
   3 Hydroxy 4Z decenoyl CoA + NAD+ => 3 oxo 4Z decenoyl CoA + H+ + NADH  (cytosol)
   Genes: k141_782_359

66. Acetyl CoA C acyltransferase  3 oxophenyldecanoyl CoA
   3 Oxophenyldecanoyl CoA + CoA => Acetyl-CoA + Phenyl Octanoyl CoA Phe C80CoA  (cytosol)
   Genes: k141_623_51

67. Acyl CoA dehydrogenase  Phenyloctanoyl CoA
   FAD + Phenyl Octanoyl CoA Phe C80CoA + 2 H+ <=> FADH2 + Phenyl octa 2 enoyl CoA  (cytosol)

68. 3 hydroxyacyl CoA dehydratase  3 hydroxyphenyloctanoyl CoA
   H2O + Phenyl octa 2 enoyl CoA <=> 3 Hydroxyphenyloctanoyl CoA  (cytosol)
   Genes: k141_707_74

69. 3 hydroxyacyl CoA dehydrogenase  3 oxophenyoctanoyl CoA
   3 Hydroxyphenyloctanoyl CoA + NAD+ => 3 Oxophenyloctanoyl CoA + H+ + NADH  (cytosol)

70. Acetyl CoA C acyltransferase  3 oxophenyloctanoyl CoA
   3 Oxophenyloctanoyl CoA + CoA => Acetyl-CoA + Phenyl Hexanoyl CoA Phe C160CoA  (cytosol)
   Genes: k141_623_51

71. Acyl CoA dehydrogenase  Phenylhexanoyl CoA
   FAD + Phenyl Hexanoyl CoA Phe C160CoA + 2 H+ <=> FADH2 + Phenyl hexa 2 enoyl CoA  (cytosol)

72. 3 hydroxyacyl CoA dehydratase  3 hydroxyphenylhexanoyl CoA
   H2O + Phenyl hexa 2 enoyl CoA <=> 3 Hydroxyphenylhexanoyl CoA  (cytosol)
   Genes: k141_707_74

73. 3 hydroxyacyl CoA dehydrogenase  3 oxophenyhexanoyl CoA
   3 Hydroxyphenylhexanoyl CoA + NAD+ => 3 Oxophenylhexanoyl CoA + H+ + NADH  (cytosol)

74. Acetyl CoA C acyltransferase  3 oxophenylhexanoyl CoA
   3 Oxophenylhexanoyl CoA + CoA => Acetyl-CoA + 4 Phenyl butyryl CoA Phe C4CoA  (cytosol)
   Genes: k141_623_51

75. Acyl CoA dehydrogenase  Phenylbutyryl CoA
   FAD + 4 Phenyl butyryl CoA Phe C4CoA + 2 H+ <=> FADH2 + 4 Phenyl but 2 enoyl CoA  (cytosol)

76. 3 hydroxyacyl CoA dehydratase  3 hydroxyphenylbutyryl CoA
   H2O + 4 Phenyl but 2 enoyl CoA <=> 3 Hydroxyphenylbutanoyl CoA  (cytosol)
   Genes: k141_707_74

77. 3 hydroxyacyl CoA dehydrogenase  3 oxophenybutyryl CoA
   3 Hydroxyphenylbutanoyl CoA + NAD+ => 3 Oxophenylbutanoyl CoA + H+ + NADH  (cytosol)

78. Acetyl CoA C acyltransferase  3 oxophenylbutyryl CoA
   3 Oxophenylbutanoyl CoA + CoA => Acetyl-CoA + Phenylacetyl-CoA  (cytosol)
   Genes: k141_623_51

79. Acetyl CoA C acyltransferase  3 oxophenylnonanoyl CoA
   3 Oxophenylnonanoyl CoA + CoA => Acetyl-CoA + Phenyl Heptanoyl CoA Phe C70CoA  (cytosol)
   Genes: k141_623_51

80. Acyl CoA dehydrogenase  Phenylheptanoyl CoA
   FAD + Phenyl Heptanoyl CoA Phe C70CoA + 2 H+ <=> FADH2 + Phenyl hepta 2 enoyl CoA  (cytosol)

81. 3 hydroxyacyl CoA dehydratase  3 hydroxyphenylheptanoyl CoA
   H2O + Phenyl hepta 2 enoyl CoA <=> 3 Hydroxyphenylheptanoyl CoA  (cytosol)
   Genes: k141_707_74

82. 3 hydroxyacyl CoA dehydrogenase  3 oxophenyheptanoyl CoA
   3 Hydroxyphenylheptanoyl CoA + NAD+ => 3 Oxophenylheptanoyl CoA + H+ + NADH  (cytosol)

83. Acetyl CoA C acyltransferase  3 oxophenylheptanoyl CoA
   3 Oxophenylheptanoyl CoA + CoA => Acetyl-CoA + Phenyl Pentanoyl CoA Phe C50CoA  (cytosol)
   Genes: k141_623_51

84. Acyl CoA dehydrogenase  Phenylpentanoyl CoA
   FAD + Phenyl Pentanoyl CoA Phe C50CoA + 2 H+ <=> FADH2 + Phenyl pent 2 enoyl CoA  (cytosol)

85. 3 hydroxyacyl CoA dehydratase  3 hydroxyphenylpentanoyl CoA
   H2O + Phenyl pent 2 enoyl CoA <=> 3 Hydroxyphenylpentanoyl CoA  (cytosol)
   Genes: k141_707_74

86. 3 hydroxyacyl CoA dehydrogenase  3 oxophenypentanoyl CoA
   3 Hydroxyphenylpentanoyl CoA + NAD+ => 3 Oxophenylpentanoyl CoA + H+ + NADH  (cytosol)

87. Malonyl-CoA Decarboxylase cytoplasmic, EC 4.1.1.9
   H+ + Malonyl CoA => Acetyl-CoA + CO2  (cytosol)
   Genes: k141_623_644

Genes: k141_707_74, k141_782_312, k141_1374_1, k141_782_25, k141_623_98, k141_782_359, k141_623_51, k141_623_644